One subsystem of AGORA2 Enterococcus faecalis 7330112 3, a genome-scale metabolic model of Enterococcus faecalis 7330112 3, version 2.01: 7 reactions and 7 genes.

- L-Aspartate 4-semialdehyde + Pyruvate <=> 4-hydroxy-tetrahydrodipicolinate + H2O + H+ in the cytosol. 4-hydroxy-tetrahydrodipicolinate synthase, encoded by 1151199.3.1687.peg or 1151199.3.2104.peg.
- 4-hydroxy-tetrahydrodipicolinate + H+ + NADH <=> H2O + NAD+ + 2,3,4,5-Tetrahydrodipicolinate in the cytosol. 4-hydroxy-tetrahydrodipicolinate reductase, encoded by 1151199.3.1392.peg.
- L-glutamate + H2O + H+ + 2,3,4,5-Tetrahydrodipicolinate => LL-2,6-Diaminoheptanedioate + 2-Oxoglutarate in the cytosol. L,L-diaminopimelate aminotransferase (irreversible), encoded by 1151199.3.1736.peg.
- LL-2,6-Diaminoheptanedioate <=> meso-2,6-Diaminoheptanedioate in the cytosol. diaminopimelate epimerase (EC 5.1.1.7), encoded by Q9S_RS15855.
- 2-Oxoglutarate + N6-Acetyl-LL-2,6-diaminoheptanedioate <=> N Acetyl L 2 amino 6 oxopimelate + L-glutamate in the cytosol. Acetyl-L,L-diaminopimelate aminotransferase (EC 2.6.1.-), encoded by 1151199.3.1735.peg.
- H2O + N6-Acetyl-LL-2,6-diaminoheptanedioate => LL-2,6-Diaminoheptanedioate + Acetate in the cytosol. N-acetyl-L,L-diaminopimelate deacetylase irreversible, encoded by 1151199.3.2403_17.peg.
- H+ + L-lysine => 1,5-Diaminopentane + CO2 in the cytosol. lysine decarboxylase (EC 4.1.1.18), no gene assigned.

Subsystem: Lysine metabolism